AGORA2 Lactobacillus casei A2 362: Valine, leucine, and isoleucine metabolism
Organism: Lactobacillus casei A2 362
21 reactions and 13 genes.
Reactions are grouped by the subsystem they have in other AGORA2 strains.

1. (S)-2-methylbutanoyl-CoA:enzyme N6-(dihydrolipoyl)lysine S-(2-methylbutanoyl)transferase, EC 2.3.1.168
   2-methylbutanoyl-CoA(4-) + dihydrolipoamide <=> S-(2-Methylbutanoyl)-dihydrolipoamide + CoA  (cytoplasm)
   Genes: WP_003579168.1 or LCA2362_RS0101570

2. 3-methylbutanoyl-CoA:enzyme N6-(dihydrolipoyl)lysine, EC 2.3.1.168
   dihydrolipoamide + Isovaleryl-CoA <=> S-(2-Methylbutanoyl)-dihydrolipoamide + CoA  (cytoplasm)
   Genes: WP_003579168.1 or LCA2362_RS0101570

3. LPAMMBT2, EC 1.2.4.4
   2-Methyl-1-hydroxybutyl-TPP + lipoamide <=> S-(2-Methylbutanoyl)-dihydrolipoamide + Thiamine diphosphate  (cytoplasm)
   Genes: LCA2362_RS0101565 and LCA2362_RS0101560

4. Branched-chain alpha-keto acid dehydrogenase, E1 component, beta subunit (EC 1.2.4.4)
   3-methyl-2-oxobutanoate + H+ + Thiamine diphosphate => 2-Methyl-1-hydroxypropyl-TPP + CO2  (cytoplasm)
   Genes: LCA2362_RS0101560 and LCA2362_RS0101565

5. LPAMMPT, EC 1.2.4.4
   2-Methyl-1-hydroxypropyl-TPP + lipoamide <=> S-(2-Methylpropanoyl)-dihydrolipoamide + Thiamine diphosphate  (cytoplasm)
   Genes: LCA2362_RS0101560 and LCA2362_RS0101565

6. 2-methylpropanoyl-coa[c]:enzyme N6-(dihydrolipoyl)lysine, EC 2.3.1.168
   dihydrolipoamide + isobutyryl-CoA(4-) <=> S-(2-Methylpropanoyl)-dihydrolipoamide + CoA  (cytoplasm)
   Genes: WP_003579168.1 or LCA2362_RS0101570

7. 3 methyl 2 oxopentanoate decarboxylase, EC 1.2.4.4
   3-methyl-2-oxopentanoate + H+ + Thiamine diphosphate => 2-Methyl-1-hydroxybutyl-TPP + CO2  (cytoplasm)
   Genes: LCA2362_RS0101560 and LCA2362_RS0101565

8. 4-methyl-2-oxopentanoate decarboxylase, EC 1.2.4.4
   4-methyl-2-oxopentanoate + H+ + Thiamine diphosphate => 3-Methyl-1-hydroxybutyl-TPP + CO2  (cytoplasm)
   Genes: LCA2362_RS0101560 and LCA2362_RS0101565

9. LPAMMBT, EC 1.2.4.4
   3-Methyl-1-hydroxybutyl-TPP + lipoamide <=> S-(3-Methylbutanoyl)-dihydrolipoamide + Thiamine diphosphate  (cytoplasm)
   Genes: LCA2362_RS0101560 and LCA2362_RS0101565

10. (S)-2-Aceto-2-hydroxybutanoate pyruvate-lyase (carboxylating), EC 2.2.1.6
   2-Oxobutanoate + Hydroxy ethyl Thiamin diphosphate <=> (S)-2-Aceto-2-hydroxybutanoate + Thiamine diphosphate  (cytoplasm)
   Genes: WP_003570709.1

11. pyruvatethiamin diphosphate acetaldehydetransferase, EC 2.2.1.6
   H+ + Pyruvate + Thiamine diphosphate => CO2 + Hydroxy ethyl Thiamin diphosphate  (cytoplasm)
   Genes: LCA2362_RS0110400 or (LCA2362_RS0103420 and LCA2362_RS0103425) or WP_003570709.1

12. 2-Acetolactate pyruvate-lyase (carboxylating), EC 2.2.1.6
   (S)-2-Acetolactate + Thiamine diphosphate <=> Hydroxy ethyl Thiamin diphosphate + Pyruvate  (cytoplasm)
   Genes: LCA2362_RS0110400 or WP_003570709.1

13. acetolactate synthase, EC 2.2.1.6
   H+ + 2 Pyruvate => (S)-2-Acetolactate + CO2  (cytoplasm)
   Genes: WP_003570709.1

14. Lipoamide synthase, EC 1.2.4.1
   S-Acetyldihydrolipoamide + Thiamine diphosphate => Hydroxy ethyl Thiamin diphosphate + lipoamide  (cytoplasm)
   Genes: LCA2362_RS0103425 and LCA2362_RS0103420

15. 3 hydroxyisobutyrate dehydrogenase, EC 1.1.1.31
   3-hydroxy-2-methylpropanoate + NAD+ => 2-methyl-3-oxopropanoate + H+ + NADH  (cytoplasm)
   Genes: LCA2362_RS0102180 or LCA2362_RS0102180

16. methylmalonate-semialdehyde dehydrogenase, EC 1.2.1.27
   2-methyl-3-oxopropanoate + CoA + NAD+ => CO2 + NADH + Propanoyl-CoA  (cytoplasm)
   Genes: LCA2362_RS0105005

17. Isoleucine Transaminase, EC 2.6.1.42
   2-Oxoglutarate + L-isoleucine <=> 3-methyl-2-oxopentanoate + L-glutamate  (cytoplasm)
   Genes: LCA2362_RS0110115

18. Leucine Transaminase, EC 2.6.1.42, 2.6.1.6, 2.6.1.67
   2-Oxoglutarate + L-leucine <=> 4-methyl-2-oxopentanoate + L-glutamate  (cytoplasm)
   Genes: LCA2362_RS0110115

19. Valine Transaminase, EC 2.6.1.42, 2.6.1.6
   2-Oxoglutarate + L-valine <=> 3-methyl-2-oxobutanoate + L-glutamate  (cytoplasm)
   Genes: LCA2362_RS0110115

20. 2-Methylacetyl-CoA thiolase, EC 2.3.1.16
   2-methylacetoacetyl-CoA(4-) + CoA => Acetyl-CoA + Propanoyl-CoA  (cytoplasm)
   Genes: WP_003579753.1 or LCA2362_RS0103860

21. methylmalonate-semialdehyde dehydrogenase (malonic semialdehyde), EC 1.2.1.27
   CoA + 3-oxopropanoate + NAD+ => Acetyl-CoA + CO2 + NADH  (cytoplasm)
   Genes: LCA2362_RS0105005

Genes: WP_003579168.1, LCA2362_RS0101570, LCA2362_RS0101560, LCA2362_RS0101565, WP_003570709.1, LCA2362_RS0110400, LCA2362_RS0103420, LCA2362_RS0103425, LCA2362_RS0102180, LCA2362_RS0110115, WP_003579753.1, LCA2362_RS0103860, LCA2362_RS0105005